RNA degradation - Brucella sp. 09RB8471
KEGG pathway brj03018
Organism: Brucella sp. 09RB8471 (Prokaryotes > Bacteria > Alphaproteobacteria > Brucella)
The steps and any description are KEGG's general ones. This genome's genes are matched to them by orthology.
Class: Genetic Information Processing > Folding, sorting and degradation

[Genes]
BKD03_12680: RNA pyrophosphohydrolase [K08311; EC 3.6.1.-]
BKD03_06390: ribonuclease E/G [K08300; EC 3.1.26.12]
BKD03_16435: phosphopyruvate hydratase [K01689; EC 4.2.1.11]
BKD03_10950: polyribonucleotide nucleotidyltransferase [K00962; EC 2.7.7.8]
BKD03_17045: RNA helicase [K11927; EC 5.6.2.7]
BKD03_03675: ribonuclease R [K12573; EC 3.1.13.1]
BKD03_10225: helicase [K05592; EC 5.6.2.7]
BKD03_11470: transcription termination factor Rho [K03628]
BKD03_06865: MBL fold metallo-hydrolase [K12574; EC 3.1.-.-]
BKD03_11165: molecular chaperone DnaK [K04043]
BKD03_05430: chaperonin GroL [K04077; EC 5.6.1.7]
BKD03_06195: RNA-binding protein Hfq [K03666]
BKD03_07180: RNA degradosome polyphosphate kinase [K00937; EC 2.7.4.1]
BKD03_09295: polyphosphate kinase 2 [K22468; EC 2.7.4.34]
BKD03_14050: CCA tRNA nucleotidyltransferase [K00970; EC 2.7.7.19]
